# Cardiolipin Biosynthesis CL(14:1(11Z)/14:1(11Z)/18:0/20:1(13Z)) (PW009448)

Organism: Saccharomyces cerevisiae S288C
Source: YMDB

## Reactions of these enzymes among the pathway's metabolites
1. PA(14:1(11Z)/14:1(11Z)) + Hydrogen Ion + Cytidine triphosphate => Pyrophosphate + CDP-DG(14:1(11Z)/14:1(11Z)); enzyme: Phosphatidate cytidylyltransferase (CDS1), Phosphatidate cytidylyltransferase, mitochondrial (TAM41)
2. CDP-DG(14:1(11Z)/14:1(11Z)) + Glycerol 3-phosphate => PGP(16:0/16:0) + Hydrogen Ion + Cytidine monophosphate; enzyme: CDP-diacylglycerol--glycerol-3-phosphate 3-phosphatidyltransferase (PGS1)
3. PGP(16:0/16:0) + water => phosphate + PG(16:0/16:0); enzyme: Phosphatidylglycerophosphatase GEP4, mitochondrial (GEP4)
4. PG(16:0/16:0) + CDP-DG(18:0/20:1(13Z)) => Cytidine monophosphate + Hydrogen Ion + CL(14:1(11Z)/14:1(11Z)/18:0/20:1(13Z)); enzyme: Cardiolipin synthase (CRD1)
5. CL(14:1(11Z)/14:1(11Z)/18:0/20:1(13Z)) => 1-MLCL(0:0/16:0/16:0/16:0); enzyme: Cld1p (N1P9W4)
6. 2-MLCL(16:0/16:0/16:0/0:0) => CL(14:1(11Z)/14:1(11Z)/18:0/20:1(13Z)); enzyme: Taz1p (N1NWI7)

## Proteins
Probable 1-acyl-sn-glycerol-3-phosphate acyltransferase (SLC1, YDL052C, P33333); Glycerol-3-phosphate O-acyltransferase 1 (GPT1, YBL011W, P32784); Glycerol-3-phosphate O-acyltransferase 2 (GPT2, YKR067W, P36148); Lysophospholipid acyltransferase (ALE1, YOR175C, Q08548); CDP-diacylglycerol--glycerol-3-phosphate 3-phosphatidyltransferase (PGS1, YCL004W, P25578); Phosphatidate cytidylyltransferase (CDS1, YBR029C, P38221); Cardiolipin synthase (CRD1, YDL142C, Q07560); Lipase 5 (TGL5, YOR081C, Q12043); Lipase 4 (TGL4, YKR089C, P36165); Phosphatidylglycerophosphatase GEP4, mitochondrial (GEP4, YHR100C, P38812); Taz1p (N1NWI7); Cld1p (N1P9W4); Mitochondrial distribution and morphology protein 35 (MDM35, YKL053C-A, O60200); Mitochondrial distribution and morphology protein 10 (MDM10, YAL010C, P18409); Maintenance of mitochondrial morphology protein 1 (MMM1, YLL006W, P41800); Mitochondrial distribution and morphology protein 34 (MDM34, YGL219C, P53083); Phosphatidate cytidylyltransferase, mitochondrial (TAM41, YGR046W, P53230); Protein UPS1, mitochondrial (UPS1, YLR193C, Q05776); Lysophosphatidic acid:oleoyl-CoA acyltransferase 1 (LOA1, YPR139C, Q06508); Mitochondrial distribution and morphology protein 12 (MDM12, YOL009C, Q92328)

## Metabolites
Coenzyme A; Glycerol 3-phosphate; Pyrophosphate; LPA(16:0/0:0); Cytidine triphosphate; Palmityl-CoA; Dihydroxyacetone phosphate; Cytidine monophosphate; NADPH; NADP; hexadec-2-enoyl-CoA; palmitoyl-CoA; hydron; water; phosphate; PA(16:0/16:1(9Z)); CL(14:1(11Z)/14:1(11Z)/18:0/20:1(13Z)); 1-MLCL(0:0/16:0/16:0/16:0); 2-MLCL(16:0/16:0/16:0/0:0); CDP-DG(14:1(11Z)/14:1(11Z)); CDP-DG(18:0/20:1(13Z)); PA(14:1(11Z)/14:1(11Z)); PGP(16:0/16:0); PG(16:0/16:0); Glycerone phosphate